# Microbial metabolism in diverse environments - Sulfolobus acidocaldarius DSM 639 (part 2 of 2)
KEGG pathway sai01120
Organism: Sulfolobus acidocaldarius DSM 639 (Prokaryotes > Archaea > Thermoproteota > Sulfolobus)
The steps and any description are KEGG's general ones. This genome's genes are matched to them by orthology.

Further reactions:
- Sulfite <=> Hydrogen sulfide. Hydrogen sulfide + 3 NADP+ + 3 H2O <=> Sulfite + 3 NADPH + 3 H+ (R00858, EC 1.8.1.2). Catalysed by sulfite reductase (NADPH) hemoprotein beta-component: sir (Saci_2201).
- Acetaldehyde <=> Acetate. Acetaldehyde + NAD+ + H2O <=> Acetate + NADH + H+ (R00710, EC 1.2.1.3). Catalysed by aldehyde dehydrogenase (NAD+): Saci_1857.
- Glycolate <=> Glyoxylate. Glycolate + Oxygen <=> Glyoxylate + Hydrogen peroxide (R00475, EC 1.1.3.15). Catalysed by glycolate dehydrogenase FAD-linked subunit: glcD (Saci_0206), dld (Saci_0299).
- Glycolate <=> Glyoxylate. Glycolate + Acceptor <=> Glyoxylate + Reduced acceptor (R00476, EC 1.1.99.14). Catalysed by glycolate dehydrogenase FAD-linked subunit: glcD, dld.
- (S)-Malate <=> Glyoxylate. (S)-Malate + CoA <=> Acetyl-CoA + H2O + Glyoxylate (R00472, EC 2.3.3.9). Catalysed by malate synthase: mas (Saci_2190).
- Pyruvate <=> Phosphoenolpyruvate. ATP + Pyruvate <=> ADP + Phosphoenolpyruvate (R00200, EC 2.7.1.40). Catalysed by pyruvate kinase: Saci_1648.
- Pyruvate <=> Acetyl-CoA. Pyruvate + CoA + NAD+ <=> Acetyl-CoA + CO2 + NADH + H+ (R00209, EC 1.2.1.104). Catalysed by dihydrolipoyl dehydrogenase: lpdV (Saci_0136), pdhD (Saci_0338).
- (S)-3-Hydroxybutanoyl-CoA <=> Acetoacetyl-CoA. (S)-3-Hydroxybutanoyl-CoA + NADP+ <=> Acetoacetyl-CoA + NADPH + H+ (R01976, EC 1.1.1.157). Catalysed by 3-hydroxybutyryl-CoA dehydrogenase: Saci_1078.
- Oxaloacetate <=> Phosphoenolpyruvate. GTP + Oxaloacetate <=> GDP + Phosphoenolpyruvate + CO2 (R00431, EC 4.1.1.32). Catalysed by phosphoenolpyruvate carboxykinase (GTP): Saci_1100.
- Oxaloacetate <=> Phosphoenolpyruvate. ITP + Oxaloacetate <=> IDP + Phosphoenolpyruvate + CO2 (R00726, EC 4.1.1.32). Catalysed by phosphoenolpyruvate carboxykinase (GTP): Saci_1100.
- L-Glutamate <=> 2-Oxoglutarate. L-Glutamate + NAD+ + H2O <=> 2-Oxoglutarate + Ammonia + NADH + H+ (R00243, EC 1.4.1.3). Catalysed by glutamate dehydrogenase (NAD(P)+): gdhA.
- 2-Oxoglutarate <=> Succinyl-CoA. 2-Oxoglutarate + CoA + NAD+ <=> Succinyl-CoA + CO2 + NADH + H+ (R08549, EC 1.2.1.105). Catalysed by dihydrolipoyl dehydrogenase: lpdV, pdhD.
- 4-Aminobutanoate <=> Succinate semialdehyde. 4-Aminobutanoate + 2-Oxoglutarate <=> Succinate semialdehyde + L-Glutamate (R01648, EC 2.6.1.19). Catalysed by 4-aminobutyrate aminotransferase: Saci_1028.
- L-Glutamate <=> L-Glutamyl-tRNA(Glu). tRNA(Glu) + L-Glutamate + ATP <=> L-Glutamyl-tRNA(Glu) + Diphosphate + AMP (R05578, EC 6.1.1.17). Catalysed by glutamyl-tRNA synthetase: Saci_1519.
- L-Glutamyl-tRNA(Glu) <=> (S)-4-Amino-5-oxopentanoate. L-Glutamyl-tRNA(Glu) + NADPH + H+ <=> (S)-4-Amino-5-oxopentanoate + tRNA(Glu) + NADP+ (R04109, EC 1.2.1.70). Catalysed by glutamyl-tRNA reductase: gluTR (Saci_0777).
- (S)-4-Amino-5-oxopentanoate <=> 5-Aminolevulinate. 5-Aminolevulinate <=> (S)-4-Amino-5-oxopentanoate (R02272, EC 5.4.3.8). Catalysed by glutamate-1-semialdehyde 2,1-aminomutase: hemL (Saci_0779).
- 5-Aminolevulinate <=> Porphobilinogen. 2 5-Aminolevulinate <=> Porphobilinogen + 2 H2O (R00036, EC 4.2.1.24). Catalysed by porphobilinogen synthase: alaD (Saci_0778).
- Porphobilinogen <=> Hydroxymethylbilane. 4 Porphobilinogen + H2O <=> Hydroxymethylbilane + 4 Ammonia (R00084, EC 2.5.1.61). Catalysed by hydroxymethylbilane synthase: pbg (Saci_0780).
- Hydroxymethylbilane <=> Uroporphyrinogen III. Hydroxymethylbilane <=> Uroporphyrinogen III + H2O (R03165, EC 4.2.1.75). Catalysed by uroporphyrinogen-III synthase: Saci_0781.
- Uroporphyrinogen III <=> Precorrin 2. 2 S-Adenosyl-L-methionine + Uroporphyrinogen III <=> 2 S-Adenosyl-L-homocysteine + Precorrin 2 (R03194, EC 2.1.1.107). Catalysed by uroporphyrin-III C-methyltransferase: Saci_0914, uroM (Saci_2200).
- Isocitrate <=> Glyoxylate. Isocitrate <=> Succinate + Glyoxylate (R00479, EC 4.1.3.1). Catalysed by isocitrate/methylisocitrate lyase: aceA.
- 3-Phospho-D-glycerate <=> 3-Phosphonooxypyruvate. 3-Phospho-D-glycerate + NAD+ <=> 3-Phosphonooxypyruvate + NADH + H+ (R01513, EC 1.1.1.95). Catalysed by D-3-phosphoglycerate dehydrogenase / 2-oxoglutarate reductase: Saci_1368.
- D-Glyceraldehyde 3-phosphate <=> 3-Phospho-D-glycerate. D-Glyceraldehyde 3-phosphate + NADP+ + H2O <=> 3-Phospho-D-glycerate + NADPH + H+ (R01058, EC 1.2.1.90). Catalysed by glyceraldehyde-3-phosphate dehydrogenase [NAD(P)+]: Saci_0227.
- D-Glyceraldehyde 3-phosphate <=> 3-Phospho-D-glycerate. D-Glyceraldehyde 3-phosphate + NAD+ + H2O <=> 3-Phospho-D-glycerate + NADH + H+ (R10860, EC 1.2.1.90). Catalysed by glyceraldehyde-3-phosphate dehydrogenase [NAD(P)+]: Saci_0227.
- D-Ribose 5-phosphate <=> 5-Phospho-alpha-D-ribose 1-diphosphate. ATP + D-Ribose 5-phosphate <=> AMP + 5-Phospho-alpha-D-ribose 1-diphosphate (R01049, EC 2.7.6.1). Catalysed by ribose-phosphate pyrophosphokinase: Saci_1282.
- L-Serine <=> 5,10-Methylenetetrahydromethanopterin. L-Serine + 5,6,7,8-Tetrahydromethanopterin <=> 5,10-Methylenetetrahydromethanopterin + Glycine + H2O (R09099, EC 2.1.2.1). Catalysed by glycine hydroxymethyltransferase: glyA.
- 2-Phospho-D-glycerate <=> 3-Phospho-D-glycerate (R01518, EC 5.4.2.11, 5.4.2.12). Catalysed by 2,3-bisphosphoglycerate-dependent phosphoglycerate mutase: Saci_0043; 2,3-bisphosphoglycerate-independent phosphoglycerate mutase: Saci_0837.
- 4-Hydroxybenzoate <=> Phenol. 4-Hydroxybenzoate <=> Phenol + CO2 (R01238, EC 4.1.1.61). Catalysed by flavin prenyltransferase: pad (Saci_0856).
- Formate <=> CO2. Formate + NAD+ <=> H+ + CO2 + NADH (R00519, EC 1.17.1.9). Catalysed by formate dehydrogenase major subunit: fdhF (Saci_0320).
- L-Aspartate 4-semialdehyde <=> (2S,4S)-4-Hydroxy-2,3,4,5-tetrahydrodipicolinate. L-Aspartate 4-semialdehyde + Pyruvate <=> (2S,4S)-4-Hydroxy-2,3,4,5-tetrahydrodipicolinate + H2O (R10147, EC 4.3.3.7). Catalysed by 4-hydroxy-tetrahydrodipicolinate synthase: Saci_0162.
- 3-Oxopimeloyl-CoA <=> Glutaryl-CoA. 3-Oxopimeloyl-CoA + CoA <=> Glutaryl-CoA + Acetyl-CoA (R05586, EC 2.3.1.16). Catalysed by acetyl-CoA acyltransferase: Saci_1114.
- Ammonia <=> L-Glutamine. ATP + L-Glutamate + Ammonia <=> ADP + Orthophosphate + L-Glutamine (R00253, EC 6.3.1.2). Catalysed by glutamine synthetase: glnA (Saci_0558), glnA (Saci_1483), glnA (Saci_2141).
- Acrylic acid <=> Propenoyl-CoA. Acetyl-CoA + Acrylic acid <=> Acetate + Propenoyl-CoA (R05509, EC 2.8.3.12). Catalysed by glutaconate CoA-transferase, subunit A: Saci_0367; glutaconate CoA-transferase, subunit B: Saci_0366.
- O-Succinyl-L-homoserine + Hydrogen sulfide <=> L-Homocysteine + Succinate (R01288, EC 2.5.1.48). Catalysed by cystathionine gamma-synthase: Saci_0971.
- Hydrogen sulfide <=> Polysulfide. n Hydrogen sulfide + n Quinone <=> Polysulfide + n Hydroquinone (R10152, EC 1.8.5.4). Catalysed by sulfide:quinone oxidoreductase: Saci_0331.
- Hydrogen sulfide <=> Sulfur. Hydrogen sulfide + NAD+ <=> Sulfur + NADH + H+ (R10419, EC 1.8.1.18). Catalysed by CoA-dependent NAD(P)H sulfur oxidoreductase: npx (Saci_0149).
- Hydrogen sulfide <=> Sulfur. Hydrogen sulfide + NADP+ <=> Sulfur + NADPH + H+ (R10438, EC 1.8.1.18). Catalysed by CoA-dependent NAD(P)H sulfur oxidoreductase: npx.
- 3-Oxoadipate <=> 2-Maleylacetate. 3-Oxoadipate + NAD+ <=> 2-Maleylacetate + NADH + H+ (R02988, EC 1.3.1.32). Catalysed by maleylacetate reductase: Saci_1087.
- 3-Oxoadipate <=> 2-Maleylacetate. 3-Oxoadipate + NADP+ <=> 2-Maleylacetate + NADPH + H+ (R02989, EC 1.3.1.32). Catalysed by maleylacetate reductase: Saci_1087.
- Methanethiol <=> Hydrogen sulfide. Methanethiol + Oxygen + H2O <=> Hydrogen sulfide + Formaldehyde + Hydrogen peroxide (R01851, EC 1.8.3.4). Catalysed by methanethiol oxidase: Saci_0305.
- Thiosulfate <=> Sulfite. Thiosulfate + Cyanide ion <=> Sulfite + Thiocyanate (R01931, EC 2.8.1.1). Catalysed by thiosulfate/3-mercaptopyruvate sulfurtransferase: Saci_2198.
- Ethanol <=> Acetaldehyde. Ethanol + NAD+ <=> Acetaldehyde + NADH + H+ (R00754, EC 1.1.1.1). Catalysed by alcohol dehydrogenase, propanol-preferring: Saci_2057, adh (Saci_2224).
- D-Fructose 1-phosphate <=> Glycerone phosphate. D-Fructose 1-phosphate <=> Glycerone phosphate + D-Glyceraldehyde (R02568, EC 4.1.2.13). Catalysed by fructose 1,6-bisphosphate aldolase/phosphatase: Saci_0671.
- alpha-D-Glucose <=> beta-D-Glucose (R01602, EC 5.1.3.3). Catalysed by aldose 1-epimerase: Saci_2185.
- Benzoyl phosphate <=> Benzoate. Benzoyl phosphate + H2O <=> Benzoate + Orthophosphate (R01421, EC 3.6.1.7). Catalysed by acylphosphatase: Saci_1420.
- L-Homoserine <=> O-Phospho-L-homoserine. ATP + L-Homoserine <=> ADP + O-Phospho-L-homoserine (R01771, EC 2.7.1.39). Catalysed by homoserine kinase: Saci_0972.
- O-Phospho-L-homoserine <=> L-Threonine. O-Phospho-L-homoserine + H2O <=> L-Threonine + Orthophosphate (R01466, EC 4.2.3.1). Catalysed by threonine synthase: Saci_1023, Saci_1413.
- L-Homoserine <=> L-Aspartate 4-semialdehyde. L-Homoserine + NAD+ <=> L-Aspartate 4-semialdehyde + NADH + H+ (R01773, EC 1.1.1.3). Catalysed by homoserine dehydrogenase: hdh (Saci_1636).
- L-Homoserine <=> L-Aspartate 4-semialdehyde. L-Homoserine + NADP+ <=> L-Aspartate 4-semialdehyde + NADPH + H+ (R01775, EC 1.1.1.3). Catalysed by homoserine dehydrogenase: hdh.
- 4-Hydroxyphenylacetate <=> 3,4-Dihydroxyphenylacetate. 4-Hydroxyphenylacetate + Oxygen + NADH + H+ <=> 3,4-Dihydroxyphenylacetate + NAD+ + H2O (R02698, EC 1.14.14.9). Catalysed by 4-hydroxyphenylacetate 3-monooxygenase: hpaA (Saci_2294).
- N-Succinyl-LL-2,6-diaminoheptanedioate <=> LL-2,6-Diaminoheptanedioate. N-Succinyl-LL-2,6-diaminoheptanedioate + H2O <=> Succinate + LL-2,6-Diaminoheptanedioate (R02734, EC 3.5.1.18). Catalysed by succinyl-diaminopimelate desuccinylase: dapE (Saci_1645), argE (Saci_2131).
- 2-Carboxy-2,5-dihydro-5-oxofuran-2-acetate <=> 2-Oxo-2,3-dihydrofuran-5-acetate. 2-Carboxy-2,5-dihydro-5-oxofuran-2-acetate <=> 2-Oxo-2,3-dihydrofuran-5-acetate + CO2 (R03470, EC 4.1.1.44). Catalysed by 4-carboxymuconolactone decarboxylase: Saci_1814.
- 7-Methyl-3-oxo-6-octenoyl-CoA <=> 5-Methylhex-4-enoyl-CoA + Acetyl-CoA. 7-Methyl-3-oxo-6-octenoyl-CoA + CoA <=> 5-Methylhex-4-enoyl-CoA + Acetyl-CoA (R08091, EC 2.3.1.16). Catalysed by acetyl-CoA acyltransferase: Saci_1114.
- (2E)-5-Methylhexa-2,4-dienoyl-CoA <=> 3-Hydroxy-5-methylhex-4-enoyl-CoA. (2E)-5-Methylhexa-2,4-dienoyl-CoA + H2O <=> 3-Hydroxy-5-methylhex-4-enoyl-CoA (R08093, EC 4.2.1.17). Catalysed by enoyl-CoA hydratase: paaF.
- 5-Methyl-3-oxo-4-hexenoyl-CoA <=> 3-Methylcrotonyl-CoA. 5-Methyl-3-oxo-4-hexenoyl-CoA + CoA <=> 3-Methylcrotonyl-CoA + Acetyl-CoA (R08095, EC 2.3.1.16). Catalysed by acetyl-CoA acyltransferase: Saci_1114.
- 4-Hydroxyphenylglyoxylate <=> 4-Hydroxybenzaldehyde. 4-Hydroxyphenylglyoxylate <=> 4-Hydroxybenzaldehyde + CO2 (R02672, EC 4.1.1.7). Catalysed by benzoylformate decarboxylase: Saci_1743.
- 2-Chloromaleylacetate <=> 2-Maleylacetate. 2-Chloromaleylacetate + NADH <=> 2-Maleylacetate + NAD+ + Cl- (R05355, EC 1.3.1.32). Catalysed by maleylacetate reductase: Saci_1087.
- Protoanemonin <=> cis-Acetylacrylate. Protoanemonin + H2O <=> cis-Acetylacrylate (R05510, EC 3.1.1.45). Catalysed by carboxymethylenebutenolidase: Saci_1718.
- 2-Bromomaleylacetate <=> 2-Maleylacetate. 2-Bromomaleylacetate + NADH + H+ <=> 2-Maleylacetate + NAD+ + Bromide (R07781, EC 1.3.1.32). Catalysed by maleylacetate reductase: Saci_1087.
- cis-4-Carboxymethylenebut-2-en-4-olide <=> 2-Maleylacetate. cis-4-Carboxymethylenebut-2-en-4-olide + H2O <=> 2-Maleylacetate (R03893, EC 3.1.1.45). Catalysed by carboxymethylenebutenolidase: Saci_1718.
- Chloroacetaldehyde <=> Chloroacetic acid. Chloroacetaldehyde + NAD+ + H2O <=> Chloroacetic acid + NADH + H+ (R05286, EC 1.2.1.3). Catalysed by aldehyde dehydrogenase (NAD+): Saci_1857.
- Chloroacetic acid <=> Glycolate. Chloroacetic acid + H2O <=> Glycolate + Hydrochloric acid (R05287, EC 3.8.1.2). Catalysed by 2-haloacid dehalogenase: Saci_0302.
- trans-3-Chloro-2-propene-1-ol <=> trans-3-Chloroallyl aldehyde. trans-3-Chloro-2-propene-1-ol + NAD+ <=> trans-3-Chloroallyl aldehyde + NADH + H+ (R05233, EC 1.1.1.1). Catalysed by alcohol dehydrogenase, propanol-preferring: Saci_2057, adh.
- trans-3-Chloroallyl aldehyde <=> trans-3-Chloroacrylic acid. trans-3-Chloroallyl aldehyde + H2O <=> trans-3-Chloroacrylic acid + 2 H+ (R05237, EC 1.2.1.3). Catalysed by aldehyde dehydrogenase (NAD+): Saci_1857.
- cis-3-Chloro-2-propene-1-ol <=> cis-3-Chloroallyl aldehyde. cis-3-Chloro-2-propene-1-ol + NAD+ <=> cis-3-Chloroallyl aldehyde + NADH + H+ (R05234, EC 1.1.1.1). Catalysed by alcohol dehydrogenase, propanol-preferring: Saci_2057, adh.
- cis-3-Chloroallyl aldehyde <=> cis-3-Chloroacrylic acid. cis-3-Chloroallyl aldehyde + H2O <=> cis-3-Chloroacrylic acid + 2 H+ (R05238, EC 1.2.1.3). Catalysed by aldehyde dehydrogenase (NAD+): Saci_1857.
- Benzoylacetyl-CoA <=> Benzoyl-CoA. Benzoylacetyl-CoA + CoA <=> Benzoyl-CoA + Acetyl-CoA (R05506, EC 2.3.1.16). Catalysed by acetyl-CoA acyltransferase: Saci_1114.
- Phenylpropanoate <=> cis-3-(Carboxy-ethyl)-3,5-cyclo-hexadiene-1,2-diol. Phenylpropanoate + Oxygen + NADH + H+ <=> cis-3-(Carboxy-ethyl)-3,5-cyclo-hexadiene-1,2-diol + NAD+ (R06782, EC 1.14.12.19). Catalysed by 3-phenylpropionate/trans-cinnamate dioxygenase ferredoxin reductase component: Saci_2287.
- cis-2-Chloro-4-carboxymethylenebut-2-en-1,4-olide <=> 2-Chloromaleylacetate. cis-2-Chloro-4-carboxymethylenebut-2-en-1,4-olide + H2O <=> 2-Chloromaleylacetate (R05511, EC 3.1.1.45). Catalysed by carboxymethylenebutenolidase: Saci_1718.
- trans-4-Carboxymethylenebut-2-en-4-olide <=> 2-Maleylacetate. trans-4-Carboxymethylenebut-2-en-4-olide + H2O <=> 2-Maleylacetate (R06838, EC 3.1.1.45). Catalysed by carboxymethylenebutenolidase: Saci_1718.
- 2,5-Dichloro-carboxymethylenebut-2-en-4-olide <=> 2,5-Dichloro-4-oxohex-2-enedioate. 2,5-Dichloro-carboxymethylenebut-2-en-4-olide + H2O <=> 2,5-Dichloro-4-oxohex-2-enedioate (R06835, EC 3.1.1.45). Catalysed by carboxymethylenebutenolidase: Saci_1718.
- 2,5-Dichloro-4-oxohex-2-enedioate <=> 2-Chloro-3-oxoadipate. 2,5-Dichloro-4-oxohex-2-enedioate + 2 NADH + 2 H+ <=> 2-Chloro-3-oxoadipate + Hydrochloric acid + 2 NAD+ (R06848, EC 1.3.1.32). Catalysed by maleylacetate reductase: Saci_1087.
- 1-Hydroxymethylnaphthalene <=> 1-Naphthaldehyde. 1-Hydroxymethylnaphthalene + NAD+ <=> 1-Naphthaldehyde + NADH + H+ (R06917, EC 1.1.1.1). Catalysed by alcohol dehydrogenase, propanol-preferring: Saci_2057, adh.
- (2-Naphthyl)methanol <=> 2-Naphthaldehyde. (2-Naphthyl)methanol + NAD+ <=> 2-Naphthaldehyde + NADH + H+ (R06927, EC 1.1.1.1). Catalysed by alcohol dehydrogenase, propanol-preferring: Saci_2057, adh.
- alpha-Oxo-benzeneacetic acid <=> Benzaldehyde. alpha-Oxo-benzeneacetic acid <=> Benzaldehyde + CO2 (R01764, EC 4.1.1.7). Catalysed by benzoylformate decarboxylase: Saci_1743.
- 2,4-Diamino-6-nitrotoluene <=> 2,4-Diamino-6-hydroxylaminotoluene (R08034, EC 1.2.7.1). Catalysed by pyruvate ferredoxin oxidoreductase alpha subunit: porA; pyruvate ferredoxin oxidoreductase beta subunit: porB; pyruvate ferredoxin oxidoreductase delta subunit: Saci_1088, porD; pyruvate ferredoxin oxidoreductase gamma subunit: porC.
- 5-Fluoromuconolactone <=> 2-Maleylacetate. 5-Fluoromuconolactone + H2O <=> 2-Maleylacetate + Hydrofluoric acid (R08120, EC 3.1.1.45). Catalysed by carboxymethylenebutenolidase: Saci_1718.
- 4-Fluoromuconolactone <=> 2-Maleylacetate. 4-Fluoromuconolactone + H2O <=> 2-Maleylacetate + Hydrofluoric acid (R08121, EC 3.1.1.45). Catalysed by carboxymethylenebutenolidase: Saci_1718.
- 2,3,5-Trichlorodienelactone <=> 2,3,5-Trichloromaleylacetate. 2,3,5-Trichlorodienelactone + H2O <=> 2,3,5-Trichloromaleylacetate (R09136, EC 3.1.1.45). Catalysed by carboxymethylenebutenolidase: Saci_1718.
- 2,3,5-Trichloromaleylacetate <=> 2,4-Dichloro-3-oxoadipate. 2,3,5-Trichloromaleylacetate + 2 NADH + 2 H+ <=> 2,4-Dichloro-3-oxoadipate + 2 NAD+ + Hydrochloric acid (R09137, EC 1.3.1.32). Catalysed by maleylacetate reductase: Saci_1087.
- 2,3,5-Trichloromaleylacetate <=> 2,4-Dichloro-3-oxoadipate. 2,3,5-Trichloromaleylacetate + 2 NADPH + 2 H+ <=> 2,4-Dichloro-3-oxoadipate + 2 NADP+ + Hydrochloric acid (R09138, EC 1.3.1.32). Catalysed by maleylacetate reductase: Saci_1087.
- 3-Chloro-2-methyldienelactone <=> 3-Chloro-2-methylmaleylacetate. 3-Chloro-2-methyldienelactone + H2O <=> 3-Chloro-2-methylmaleylacetate (R09220, EC 3.1.1.45). Catalysed by carboxymethylenebutenolidase: Saci_1718.
- 2-Chloro-5-methyl-cis-dienelactone <=> 2-Chloro-5-methylmaleylacetate. 2-Chloro-5-methyl-cis-dienelactone + H2O <=> 2-Chloro-5-methylmaleylacetate (R09222, EC 3.1.1.45). Catalysed by carboxymethylenebutenolidase: Saci_1718.
- 2-Chloro-5-methylmaleylacetate <=> 5-Methylmaleylacetate. 2-Chloro-5-methylmaleylacetate + NADH + H+ <=> 5-Methylmaleylacetate + NAD+ + Hydrochloric acid (R09223, EC 1.3.1.32). Catalysed by maleylacetate reductase: Saci_1087.
- 5-Methylmaleylacetate <=> 2-Methyl-3-oxoadipate. 5-Methylmaleylacetate + NADH + H+ <=> 2-Methyl-3-oxoadipate + NAD+ (R09224, EC 1.3.1.32). Catalysed by maleylacetate reductase: Saci_1087.
- 3,24-Dioxocholest-4-en-26-oyl-CoA <=> 3-Oxochol-4-en-24-oyl-CoA. 3,24-Dioxocholest-4-en-26-oyl-CoA + CoA <=> 3-Oxochol-4-en-24-oyl-CoA + Propanoyl-CoA (R13467, EC 2.3.1.16). Catalysed by acetyl-CoA acyltransferase: Saci_1114.
- 3,22-Dioxochol-4-en-24-oyl-CoA <=> 3-Oxopregnene-20-carboxyl-CoA. 3,22-Dioxochol-4-en-24-oyl-CoA + CoA <=> 3-Oxopregnene-20-carboxyl-CoA + Acetyl-CoA (R13471, EC 2.3.1.16). Catalysed by acetyl-CoA acyltransferase: Saci_1114.
- 3-[(3aS,4S,5R,7aS)-5-Hydroxy-7a-methyl-1-oxooctahydro-1H-inden-4-yl]-3-oxopropanoyl-CoA <=> (3aS,4S,5R,7aS)-5-Hydroxy-7a-methyl-1-oxooctahydro-1H-indene-4-carboxyl-CoA + Acetyl-CoA. 3-[(3aS,4S,5R,7aS)-5-Hydroxy-7a-methyl-1-oxooctahydro-1H-inden-4-yl]-3-oxopropanoyl-CoA + CoA <=> (3aS,4S,5R,7aS)-5-Hydroxy-7a-methyl-1-oxooctahydro-1H-indene-4-carboxyl-CoA + Acetyl-CoA (R13479, EC 2.3.1.16). Catalysed by acetyl-CoA acyltransferase: Saci_1114.
- 9-Carboxy-6-methyl-3,7-dioxononanoyl-CoA <=> 7-Carboxy-4-methyl-5-oxoheptanoyl-CoA. 9-Carboxy-6-methyl-3,7-dioxononanoyl-CoA + CoA <=> 7-Carboxy-4-methyl-5-oxoheptanoyl-CoA + Acetyl-CoA (R13483, EC 2.3.1.16). Catalysed by acetyl-CoA acyltransferase: Saci_1114.

Modules complete in this genome:
- Non-phosphorylative Entner-Doudoroff pathway, gluconate/galactonate => glycerate (M00309)
- Hydroxypropionate-hydroxybutylate cycle (M00375)
- Pentose phosphate pathway, archaea, fructose-6P => ribose-5P (M00580)
- CAM (Crassulacean acid metabolism), dark (M00168)
- Sulfur reduction, sulfur => sulfide (M00986)
